Miscellaneous in Escherichia coli KTE64
Subsystem of AGORA2 Escherichia coli KTE64, a genome-scale metabolic model of Escherichia coli KTE64, version 2.01. It holds 16 reactions and 31 genes.

reaction | equation | compartment | EC | gene rule | PMID
AAPAT: ADP:alpha-D-aldose-1-phosphate adenylyltransferase | ADP + beta-L-Aldose 1-phosphate <=> ADP-aldose + phosphate | cytosol | - | WP_001090361.1 | -
AMDH: Amide hydrolase | Amide + H2O <=> R total + Ammonium | cytosol | - | WP_001295506.1 or A1U1_RS03970 | -
CSDPGS: cyclic 2,3-diphosphoglycerate synthase | 2,3-bisphosphonato-D-glycerate(5-) + ATP + H+ <=> ADP + Cyclic 2,3-bisphospho-D-glycerate + phosphate | cytosol | - | A1U1_RS10280 or WP_001219242.1 | -
GLYALDPP: D-Glyceraldehyde 3-phosphate phosphatase | L-arginine + Glyceraldehyde 3-phosphate <=> H+ + L-N2-(2-Carboxyethyl)arginine + phosphate | cytosol | - | A1U1_RS08075 or WP_000357259.1 | -
H2CO3D: Carboxylic Acid Dissociation | CO2 + H2O <=> H+ + Bicarbonate | cytosol | 4.2.1.1 | WP_000658643.1 or A1U1_RS01320 or WP_000651599.1 or A1U1_RS23190 | -
HMR_9492: Peptidylproline Cis-Trans-Isomerase | Peptidylproline-(Omega=0) <=> Peptidylproline-(Omega=180) | cytosol | 5.2.1.8 | WP_000861334.1 | -
HMR_9522: Aminoacyl-tRNA Aminoacylhydrolase | N-Substituted-Aminoacyl-tRNA + H2O => N-Substituted-Amino-Acid + tRNA | cytosol | 3.1.1.29 | A1U1_RS04830 | -
HMR_9549: S-Adenosyl-L-Methionine:2- (3-Carboxy-3-Aminopropyl)-L-Histidine Methyltransferase | Peptide-2-[3-Carboxy-3-(Methylammonio)Propyl]-L-Histidine + S-Adenosyl-L-homocysteine + H+ <=> Peptide-2-(3-Carboxy-3-Aminopropyl)-L-Histidine + S-Adenosyl-L-methionine | cytosol | 2.1.1.98 | WP_000068701.1 | -
OHNADOR: alcohol:NAD+ oxidoreductase | 2-Hydroxymethylnaphthalene + NAD+ <=> 2-Naphthaldehyde + H+ + NADH | cytosol | - | A1U1_RS18500 or A1U1_RS02390 or WP_001148851.1 or WP_001058802.1 or A1U1_RS06125 or A1U1_RS23255 or A1U1_RS17420 or WP_000645212.1 | -
OHOR: alcohol:NAD+ oxidoreductase | 1-Hydroxymethylnaphthalene + NAD+ <=> 1-Naphthaldehyde + H+ + NADH | cytosol | - | A1U1_RS18500 or A1U1_RS02390 or WP_001058802.1 or WP_001148851.1 or A1U1_RS23255 or A1U1_RS06125 or WP_000645212.1 or A1U1_RS17420 | -
OPMEPH: Orthophosphoric-monoester phosphohydrolase (alkaline optimum) | H2O + Phosphate monoester <=> H+ + alcohol + phosphate | cytosol | - | WP_000985541.1 | -
PDT: NAD+:peptide-diphthamide N-(ADP-D-ribosyl)transferase | NAD+ + Peptide diphthamide <=> H+ + Nicotinamide + Peptide N-(ADP-D-ribosyl)diphthamide | cytosol | - | A1U1_RS02020 or WP_000477811.1 | -
POHNADOR: primary_alcohol:NAD+ oxidoreductase | Primary alcohol + NAD+ <=> Aldehyde + H+ + NADH | cytosol | - | A1U1_RS17420 or WP_000645212.1 or A1U1_RS06125 or A1U1_RS23255 or A1U1_RS02390 or WP_001148851.1 or WP_001058802.1 or A1U1_RS18500 | -
PPH: [Acetyl-CoA carboxylase] phosphate phosphohydrolase | [Acetyl-CoA carboxylase] phosphate + H2O <=> [Acetyl-CoA carboxylase] + H+ + phosphate | cytosol | - | WP_000057871.1 or WP_000482901.1 | -
PRDX: Peroxidase (Multiple Substrates) | Hydrogen peroxide + methanol => formaldehyde + 2 H2O | cytosol | 1.11.1.21, 1.11.1.6, 1.11.1.7 | (A1U1_RS04040 or A1U1_RS15985) or (A1U1_RS04040 or WP_050488295.1 or WP_001199472.1) | -
SOHOR: Secondary_alcohol:NAD+ oxidoreductase | Secondary alcohol + NAD+ <=> H+ + Ketone + NADH | cytosol | - | A1U1_RS18500 or WP_001148851.1 or WP_001058802.1 or A1U1_RS02390 or A1U1_RS06125 or A1U1_RS23255 or A1U1_RS17420 or WP_000645212.1 | -